Propanoate metabolism in Streptococcus pyogenes serotype M4 (strain MGAS10750)
Subsystem of Path2Models BMID000000140608, a genome-scale metabolic model of Streptococcus pyogenes serotype M4 (strain MGAS10750). It holds 8 reactions and 17 genes.
The model assigns no subsystems; reactions are grouped by the KEGG pathway of their KEGG reaction, so a group may be only a fragment of its pathway. Arrows are two-way because the pipeline did not curate directions.

reaction | equation | compartment | EC | gene rule | PMID
Acetyl-CoA:carbon-dioxide ligase (ADP-forming) | H(+) + malonyl-CoA(5-) + ADP + phosphate <=> acetyl-CoA(4-) + ATP + bicarbonate | intracellular | 6.4.1.2 | MGAS10750_Spy1543 or MGAS10750_Spy1544 or MGAS10750_Spy1545 or MGAS10750_Spy1547 | -
Acetyl-CoA:acetyl-CoA C-acetyltransferase | CoA + acetoacetyl-CoA(4-) <=> 2 acetyl-CoA(4-) | intracellular | 2.3.1.16, 2.3.1.9 | MGAS10750_Spy0124 or MGAS10750_Spy0452 or MGAS10750_Spy1453 | -
Acetoacetyl-CoA:acetate CoA-transferase | acetoacetate + acetyl-CoA(4-) <=> acetoacetyl-CoA(4-) + acetate | intracellular | 2.8.3.8 | MGAS10750_Spy0125 or MGAS10750_Spy1454 or MGAS10750_Spy1455 | -
ATP:propanoate phosphotransferase | ATP + propionate <=> propanoyl phosphate + ADP | intracellular | 2.7.2.1, 2.7.2.15 | MGAS10750_Spy0101 | -
propanoyl-CoA:phosphate propanoyltransferase | CoA + propanoyl phosphate <=> propionyl-CoA(4-) + phosphate | intracellular | 2.3.1.8, 2.3.1.n10 | MGAS10750_Spy1001 | -
propanoyl-CoA:formate C-propanoyltransferase | formate + propionyl-CoA(4-) <=> CoA + 2-oxobutanoate | intracellular | 2.3.1.54 | MGAS10750_Spy1628 or MGAS10750_Spy1837 | -
2-Hydroxybutyrate:NAD+ oxidoreductase | H(+) + NADH(2-) + 2-oxobutanoate <=> 2-hydroxybutyrate + NAD(+) | intracellular | 1.1.1.27 | MGAS10750_Spy1022 | -
Propane-1,3-diol:NAD+ 1-oxidoreductase | H(+) + NADH(2-) + propanal <=> propan-1-ol + NAD(+) | intracellular | 1.1.1.1, 1.1.1.202 | MetaCyc_GI3S_73_MONOMER or MetaCyc_GI3S_74_MONOMER | -